One subsystem of AGORA2 Staphylococcus aureus subsp aureus C427, a genome-scale metabolic model of Staphylococcus aureus subsp aureus C427, version 2.01: 6 reactions and 4 genes.

- L-3-Cyanoalanine + L-glutamate + proton <-> gamma-Glutamyl-beta-cyanoalanine + Water in the cytosol. (5-Glutamyl)-peptide:amino-acid 5-glutamyltransferase (EC 2.3.2.2), encoded by SASG_RS17165.
- L-3-Cyanoalanine + L-glutamate + 2 proton -> gamma-Glutamyl-3-aminopropiononitrile + Carbon dioxide + Water in the cytosol. (5-Glutamyl)-peptide:amino-acid 5-glutamyltransferase (EC 2.3.2.2), encoded by SASG_RS17165.
- L-cysteinylglycine + Water -> L-cysteine + Glycine in the cytosol. Alanyl Aminopeptidase (Cys-Gly) (EC 3.4.11.1, 3.4.11.2, 3.4.11.23, 3.4.13.-, 3.4.13.18), encoded by SASG_RS12220 or SASG_RS06825 or SASG_RS10050.
- ATP + L-cysteine + L-glutamate -> ADP + gamma-L-Glutamyl-L-cysteine + proton + hydrogenphosphate in the cytosol. Gamma-Glutamylcysteine Synthetase (EC 6.3.2.2), no gene assigned.
- ATP + gamma-L-Glutamyl-L-cysteine + Glycine -> ADP + Reduced glutathione + proton + hydrogenphosphate in the cytosol. Glutathione Synthetase (EC 6.3.2.3), no gene assigned.
- L-cysteinylglycine + L-glutamate -> Reduced glutathione + Water in the cytosol. Gamma-glutamyltransferase (EC 2.3.2.2), encoded by SASG_RS17165.

Subsystem: Glutathione metabolism